One subsystem of MG1655_limonene (neilswainston/subliminal), a genome-scale metabolic model of Escherichia coli str. K-12 substr. MG1655: 15 reactions and 19 genes.
The model file names no subsystems; reactions are grouped by the subsystem or pathway that their identifiers have in BiGG, VMH, KEGG or MetaCyc, so a group may be only a fragment of its pathway.

1. 4-(2-Aminoethyl)-1,2-benzenediol:oxygen oxidoreductase(deaminating)(flavin-containing), EC 1.4.3.21, 1.4.3.4, 1.4.9.2
   Dopamine + H2O + O2 => 3,4-Dihydroxyphenylacetaldehyde + Hydrogen peroxide + Ammonium  (periplasm)
   Genes: tynA [b1386]

2. Allantoinase, EC 3.5.2.5
   Allantoin + H2O => Allantoate + H+  (cytosol)
   Genes: allB [b0512]

3. Carbamate kinase, EC 2.7.2.2
   ATP + CO2 + Ammonium <=> ADP + Carbamoyl phosphate + 2 H+  (cytosol)
   Genes: ybcF [b0521] or yqeA [b2874] or yahI [b0323]

4. Cyanate aminohydrolase, EC 4.2.1.104
   Cyanate + 3 H+ + Bicarbonate => 2 CO2 + Ammonium  (cytosol)
   Genes: cynS [b0340]

5. NADH:flavorubredoxin oxidoreductase, EC 1.7.1.14
   H+ + NADH + 2 Nitric oxide => H2O + Nitrous oxide + NAD+  (cytosol)
   Genes: norW [b2711] and norV [b2710]

6. Nitrate reductase (Ubiquinol-8)
   Nitrate [periplasm] + Ubiquinol-8 [cytosol] => H2O [periplasm] + Nitrite [periplasm] + Ubiquinone-8 [cytosol]
   Genes: (napB [b2203] and napA [b2206]) and napC [b2202] and napG [b2205] and napH [b2204]

7. Nitrite Reductase (Ubiquinole-8, periplasm)
   2 H+ [periplasm] + Nitrite [periplasm] + 3 Ubiquinol-8 [cytosol] => 2 H2O [periplasm] + Ammonium [periplasm] + 3 Ubiquinone-8 [cytosol]
   Genes: nrfA [b4070] and nrfD [b4073] and nrfB [b4071] and nrfC [b4072]

8. Nitrite Reductase (Menaquinole-8, periplasm)
   2 H+ [periplasm] + 3 Menaquinol 8 [cytosol] + Nitrite [periplasm] => 2 H2O [periplasm] + 3 Menaquinone 8 [cytosol] + Ammonium [periplasm]
   Genes: nrfA [b4070] and nrfD [b4073] and nrfB [b4071] and nrfC [b4072]

9. Nitrate reductase (Menaquinol-8) (periplasm), EC 1.7.99.4
   Menaquinol 8 [cytosol] + Nitrate [periplasm] => H2O [periplasm] + Menaquinone 8 [cytosol] + Nitrite [periplasm]
   Genes: napC [b2202] and (napB [b2203] and napA [b2206])

10. Nitric oxide dioxygenase, EC 1.14.12.17
   NADH + 2 Nitric oxide + 2 O2 => H+ + NAD+ + 2 Nitrate  (cytosol)
   Genes: hmp [b2552]

11. Nitric oxide dioxygenase, EC 1.14.12.17
   NADPH + 2 Nitric oxide + 2 O2 => H+ + NADP+ + 2 Nitrate  (cytosol)
   Genes: hmp [b2552]

12. Oxamate transcarbamoylase, EC 2.1.3.5
   Oxalureate + Phosphate => Carbamoyl phosphate + Oxamate  (cytosol)

13. Phenethylamine oxidase, EC 1.4.3.21, 1.4.3.22, 1.4.3.4
   H2O + O2 + Phenethylamine => Hydrogen peroxide + Ammonium + Phenylacetaldehyde  (periplasm)
   Genes: tynA [b1386]

14. Tyramine:oxygen oxidoreductase(deaminating)(flavin-containing) (periplasm), EC 1.4.3.21, 1.4.3.22, 1.4.3.4
   H2O + O2 + Tyramine => 4-Hydroxyphenylacetaldehyde + Hydrogen peroxide + Ammonium  (periplasm)
   Genes: tynA [b1386]

15. Ureidoglycolate hydrolase, EC 3.5.1.116, 3.5.3.19
   H2O + 2 H+ + (-)-Ureidoglycolate => CO2 + Glyoxylate + 2 Ammonium  (cytosol)
   Genes: allA [b0505]

Genes: tynA, allB, ybcF, yqeA, yahI, cynS, norW, norV, napB, napA, napC, napG, napH, hmp, nrfA, nrfD, nrfB, nrfC, allA

Subsystem: Nitrogen metabolism